Arginine and proline metabolism in an organism or community that the file does not name
Subsystem of SRR9220031.asm1 (Gibbons-Lab/2021_microbiome_course_data), a genome-scale metabolic model of an organism or community that the file does not name. It holds 32 reactions and 20 genes.
The model file names no subsystems; reactions are grouped by the subsystem or pathway that their identifiers have in BiGG, VMH, KEGG or MetaCyc, so a group may be only a fragment of its pathway.

1. Aminobutyraldehyde dehydrogenase, EC 1.2.1.-, 1.2.1.19, 1.2.1.3
   4-Aminobutanal + H2O + Nicotinamide adenine dinucleotide => 4-Aminobutanoate + 2 H+ + Nicotinamide adenine dinucleotide - reduced  (cytosol)
   Genes: k141_114_29

2. 4-aminobutyrate transaminase, EC 2.6.1.19
   4-Aminobutanoate + 2-Oxoglutarate => L-Glutamate + Succinic semialdehyde  (cytosol)
   Genes: k141_112_27 or k141_114_92

3. N-acetylglutamate synthase, EC 2.3.1.1
   Acetyl-CoA + L-Glutamate => N-Acetyl-L-glutamate + Coenzyme A + H+  (cytosol)
   Genes: k141_114_90

4. Acetylglutamate kinase, EC 2.7.2.8
   N-Acetyl-L-glutamate + ATP => N-Acetyl-L-glutamyl 5-phosphate + ADP  (cytosol)
   Genes: k141_114_91

5. N-acetyl-g-glutamyl-phosphate reductase, EC 1.2.1.38
   N-Acetyl-L-glutamate 5-semialdehyde + Nicotinamide adenine dinucleotide phosphate + Phosphate <=> N-Acetyl-L-glutamyl 5-phosphate + H+ + Nicotinamide adenine dinucleotide phosphate - reduced  (cytosol)
   Genes: k141_114_89

6. Acetylornithine transaminase, EC 2.6.1.11
   N2-Acetyl-L-ornithine + 2-Oxoglutarate <=> N-Acetyl-L-glutamate 5-semialdehyde + L-Glutamate  (cytosol)
   Genes: k141_114_92

7. Glutamate 5-kinase, EC 2.7.2.11
   ATP + L-Glutamate => ADP + L-Glutamate 5-phosphate  (cytosol)
   Genes: k141_114_124 or k141_118_5

8. Glutamate-5-semialdehyde dehydrogenase, EC 1.2.1.41
   L-Glutamate 5-phosphate + H+ + Nicotinamide adenine dinucleotide phosphate - reduced => L-Glutamate 5-semialdehyde + Nicotinamide adenine dinucleotide phosphate + Phosphate  (cytosol)
   Genes: k141_114_124

9. L-glutamate 5-semialdehyde dehydratase (spontaneous)
   L-Glutamate 5-semialdehyde => 1-Pyrroline-5-carboxylate + H2O + H+  (cytosol)
   Genes: none (spontaneous)

10. Pyrroline-5-carboxylate reductase, EC 1.5.1.2
   1-Pyrroline-5-carboxylate + 2 H+ + Nicotinamide adenine dinucleotide phosphate - reduced => Nicotinamide adenine dinucleotide phosphate + L-Proline  (cytosol)
   Genes: k141_73_39

11. Pyrroline-5-carboxylate reductase(nadh), EC 1.5.1.2, 1.5.99.8
   1-Pyrroline-5-carboxylate + 2 H+ + Nicotinamide adenine dinucleotide - reduced => Nicotinamide adenine dinucleotide + L-Proline  (cytosol)
   Genes: k141_73_39

12. Ornithine transaminase, EC 2.6.1.13
   2-Oxoglutarate + Ornithine <=> L-Glutamate 5-semialdehyde + L-Glutamate  (cytosol)
   Genes: k141_114_92

13. Glutamate 5 semialdehyde dehydrogenase, EC 1.2.1.41
   L-Glutamate 5-phosphate + H+ + Nicotinamide adenine dinucleotide - reduced => L-Glutamate 5-semialdehyde + Nicotinamide adenine dinucleotide + Phosphate  (cytosol)
   Genes: k141_114_124

14. Succinate-semialdehyde dehydrogenase (NAD), EC 1.2.1.16, 1.2.1.24
   H2O + Nicotinamide adenine dinucleotide + Succinic semialdehyde => 2 H+ + Nicotinamide adenine dinucleotide - reduced + Succinate  (cytosol)
   Genes: k141_114_29 or k141_34_37

15. Succinate-semialdehyde dehydrogenase (NADP), EC 1.2.1.16, 1.2.1.79
   H2O + Nicotinamide adenine dinucleotide phosphate + Succinic semialdehyde => 2 H+ + Nicotinamide adenine dinucleotide phosphate - reduced + Succinate  (cytosol)
   Genes: k141_114_29 or k141_34_37

16. Acetylornithine deacetylase, EC 3.5.1.14, 3.5.1.16
   N2-Acetyl-L-ornithine + H2O => Acetate + Ornithine  (cytosol)
   Genes: k141_114_90

17. Ornithine carbamoyltransferase, EC 2.1.3.3
   Carbamoyl phosphate + Ornithine <=> L-Citrulline + H+ + Phosphate  (cytosol)
   Genes: k141_114_93

18. Argininosuccinate synthase, EC 6.3.4.5
   L-Aspartate + ATP + L-Citrulline => AMP + N(omega)-(L-Arginino)succinate + H+ + Diphosphate  (cytosol)
   Genes: k141_114_95 or k141_114_96

19. Argininosuccinate lyase, EC 4.3.2.1
   N(omega)-(L-Arginino)succinate <=> L-Arginine + Fumarate  (cytosol)
   Genes: k141_114_95 or k141_114_96 or k141_66_51

20. L Arginine pyruvate transaminase, EC 2.6.1.84
   L-Arginine + Pyruvate <=> 2-Oxoarginine + L-Alanine  (cytosol)
   Genes: k141_112_21

21. Adenosylmethionine decarboxylase, EC 4.1.1.50
   S-Adenosyl-L-methionine + H+ => S-Adenosylmethioninamine + CO2  (cytosol)

22. Spermidine synthase, EC 2.5.1.16
   S-Adenosylmethioninamine + Putrescine => 5-Methylthioadenosine + H+ + Spermidine  (cytosol)

23. Methylthioadenosine nucleosidase, EC 3.2.2.16, 3.2.2.9
   5-Methylthioadenosine + H2O => 5-Methylthio-D-ribose + Adenine  (cytosol)
   Genes: k141_74_109

24. 5-methylthioribose kinase, EC 2.7.1.100
   5-Methylthio-D-ribose + ATP => 5-Methylthio-5-deoxy-D-ribose 1-phosphate + ADP + H+  (cytosol)

25. 5-methylthioribose-1-phosphate isomerase, EC 5.3.1.23
   5-Methylthio-5-deoxy-D-ribose 1-phosphate <=> 5-Methylthio-5-deoxy-D-ribulose 1-phosphate  (cytosol)

26. 5-Methylthio-5-deoxy-D-ribulose 1-phosphate dehydratase, EC 4.2.1.109
   5-Methylthio-5-deoxy-D-ribulose 1-phosphate => 2,3-diketo-5-methylthio-1-phosphopentane + H2O  (cytosol)

27. Carbamoyl-phosphate synthase (glutamine-hydrolysing), EC 6.3.5.5
   2 ATP + L-Glutamine + H2O + Bicarbonate => 2 ADP + Carbamoyl phosphate + L-Glutamate + 2 H+ + Phosphate  (cytosol)
   Genes: k141_42_9 or k141_62_35 or k141_62_36 or (k141_62_35 and k141_62_36)

28. L erythro 4 Hydroxyglutamate2 oxoglutarate aminotransferase, EC 2.6.1.23
   2-Oxoglutarate + L erythro 4 Hydroxyglutamate => 4 Hydroxy 2 oxoglutarate + L-Glutamate  (cytosol)
   Genes: k141_118_6

29. L hydroxyproline reductase  NAD, EC 1.5.1.12, 1.5.1.2
   L 1 Pyrroline 3 hydroxy 5 carboxylate + 2 H+ + Nicotinamide adenine dinucleotide - reduced => Trans 4 Hydroxy L proline + Nicotinamide adenine dinucleotide  (cytosol)
   Genes: k141_73_39

30. L hydroxyproline reductase  NADP, EC 1.5.1.12, 1.5.1.2
   L 1 Pyrroline 3 hydroxy 5 carboxylate + 2 H+ + Nicotinamide adenine dinucleotide phosphate - reduced <=> Trans 4 Hydroxy L proline + Nicotinamide adenine dinucleotide phosphate  (cytosol)
   Genes: k141_73_39

31. Trans-4-Hydroxy-L-proline:NAD+ 5-oxidoreductase Arginine and proline metabolism EC:1.5.1.2, EC 1.5.1.12
   Trans 4 Hydroxy L proline + Nicotinamide adenine dinucleotide <=> L 1 Pyrroline 3 hydroxy 5 carboxylate + 2 H+ + Nicotinamide adenine dinucleotide - reduced  (cytosol)
   Genes: k141_73_39

32. PY5CDHE
   L 1 Pyrroline 3 hydroxy 5 carboxylate + 2 H2O + Nicotinamide adenine dinucleotide phosphate => L erythro 4 Hydroxyglutamate + H+ + Nicotinamide adenine dinucleotide phosphate - reduced  (cytosol)